One subsystem of 523796.83 (emmamglass/PATHGENN), a genome-scale metabolic model of Staphylococcus aureus subsp. aureus ST398: 7 reactions and 10 genes.
The model file names no subsystems; reactions are grouped by the subsystem or pathway that their identifiers have in BiGG, VMH, KEGG or MetaCyc, so a group may be only a fragment of its pathway.
The model names genes by KEGG entries, such as sar:SAR1811. These are probably homologs, not this organism's own genes.

reaction | equation | compartment | EC | gene rule | PMID
ATP:propanoate adenyltransferase | Propionate + ATP → Propionyladenylate + PPi | cytosol | 6.2.1.1, 6.2.1.17 | sar:SAR1811 or lok:Loa_02491 or sae:NWMN_2506 | -
Propionyladenylate:Coa Propionyltransferase | CoA + Propionyladenylate ⇌ AMP + H+ + Propionyl-CoA | cytosol | 6.2.1.1, 6.2.1.17 | sar:SAR1811 or lok:Loa_02491 or sae:NWMN_2506 | -
Lactoyl-Coa:Propanoate Coa-Transferase | Lactoyl-CoA + Propionate ⇌ L-Lactate + Propionyl-CoA | cytosol | 2.8.3.-, 2.8.3.1 | sug:SAPIG0245 | -
PTAALT-RXN | Phosphate + Propionyl-CoA ⇌ Propionyl phosphate + CoA | cytosol | 2.3.1.-, 2.3.1.222, 2.3.1.8 | sud:ST398NM01_0662 or orh:Ornrh_2294 | -
ATP:propanoate phosphotransferase | ATP + Propionate ⇌ ADP + Propionyl phosphate | cytosol | 2.7.2.1, 2.7.2.15 | sar:SAR1789 | -
2-Oxobutanoate formate lyase | CoA + 2-Oxobutyrate ⇌ Formate + Propionyl-CoA | cytosol | 2.3.1.-, 2.3.1.54 | sau:SA0218 | -
2-Hydroxybutyrate:NAD+ oxidoreductase | 2-Hydroxybutyrate + NAD ⇌ NADH + H+ + 2-Oxobutyrate | cytosol | 1.1.1.27 | sam:MW2521 or sau:SA0232 | -

Genes: sar:SAR1811, lok:Loa_02491, sae:NWMN_2506, sug:SAPIG0245, sam:MW2521, sau:SA0232, sud:ST398NM01_0662, orh:Ornrh_2294, sar:SAR1789, sau:SA0218

Subsystem: Propanoate metabolism